Gut microbiome atlas model msp_0868: genome-scale metabolic model of Lachnospiraceae bacterium 2 1 46FAA (metagenomic species pangenome msp_0868)
An automatically built model of a metagenomic species pangenome from the Human Gut Microbiome Atlas. It has no gene rules.

The model has 1534 reactions, 1540 metabolites and 0 genes. Metabolites by compartment: cytosol 1389, boundary 150, extracellularC 1.
The model file names no subsystems; reactions are grouped by the subsystem or pathway that their identifiers have in BiGG, VMH, KEGG or MetaCyc, so a group may be only a fragment of its pathway.

Subsystems (reactions, genes):
- Reactions with no subsystem: 460, 0
- Transport: 161, 0
- Exchange and demand reactions: 141, 0
- Purine metabolism: 65, 0
- Pyrimidine metabolism: 43, 0
- Fatty acid biosynthesis: 37, 0
- Cysteine and methionine metabolism: 35, 0
- Porphyrin and chlorophyll metabolism: 24, 0
- Arginine and proline metabolism: 23, 0
- Galactose metabolism: 19, 0
- Glycolysis / Gluconeogenesis: 18, 0
- Aminoacyl-tRNA biosynthesis: 18, 0
- Amino sugar and nucleotide sugar metabolism: 17, 0
- Nicotinate and nicotinamide metabolism: 16, 0
- Terpenoid backbone biosynthesis: 16, 0
- Starch and sucrose metabolism: 15, 0
- Alanine, aspartate and glutamate metabolism: 15, 0
- Glycine, serine and threonine metabolism: 15, 0
- Lysine biosynthesis: 14, 0
- One carbon pool by folate: 14, 0
- Pentose phosphate pathway: 12, 0
- Phenylalanine, tyrosine and tryptophan biosynthesis: 11, 0
- Glycerolipid metabolism: 11, 0
- Peptidoglycan biosynthesis: 11, 0
- Pantothenate and CoA biosynthesis: 10, 0
- Phenylalanine metabolism: 10, 0
- Thiamine metabolism: 10, 0
- Drug metabolism - other enzymes: 10, 0
- Pyruvate metabolism: 9, 0
- Glyoxylate and dicarboxylate metabolism: 9, 0
- Tryptophan metabolism: 9, 0
- Ubiquinone and other terpenoid-quinone biosynthesis: 9, 0
- Tyrosine metabolism: 9, 0
- Citrate cycle (TCA cycle): 8, 0
- Propanoate metabolism: 8, 0
- Glycerophospholipid metabolism: 8, 0
- Histidine metabolism: 8, 0
- Butanoate metabolism: 8, 0
- Chloroalkane and chloroalkene degradation: 8, 0
- Riboflavin metabolism: 7, 0
- Nitrogen metabolism: 7, 0
- Streptomycin biosynthesis: 7, 0
- Valine, leucine and isoleucine biosynthesis: 7, 0
- Benzoate degradation: 7, 0
- Pentose and glucuronate interconversions: 6, 0
- Sphingolipid metabolism: 6, 0
- Lipopolysaccharide biosynthesis: 6, 0
- Methane metabolism: 5, 0
- Vitamin B6 metabolism: 5, 0
- Valine, leucine and isoleucine degradation: 5, 0
- Ascorbate and aldarate metabolism: 5, 0
- Selenocompound metabolism: 5, 0
- Glutathione metabolism: 4, 0
- Sulfur metabolism: 4, 0
- Fructose and mannose metabolism: 4, 0
- Folate biosynthesis: 4, 0
- Primary bile acid biosynthesis: 4, 0
- Chlorocyclohexane and chlorobenzene degradation: 4, 0
- Taurine and hypotaurine metabolism: 3, 0
- D-Glutamine and D-glutamate metabolism: 3, 0
- Tropane, piperidine and pyridine alkaloid biosynthesis: 3, 0
- Lysine degradation: 3, 0
- Biotin metabolism: 3, 0
- Inositol phosphate metabolism: 3, 0
- D-Alanine metabolism: 2, 0
- Synthesis and degradation of ketone bodies: 2, 0
- Phosphonate and phosphinate metabolism: 2, 0
- beta-Alanine metabolism: 2, 0
- Carbon fixation in photosynthetic organisms: 2, 0
- 4-hydroxyphenylacetate degradation: 2, 0
- L-idonate degradation: 2, 0
- Cyanoamino acid metabolism: 2, 0
- Phenylpropanoid biosynthesis: 2, 0
- Butirosin and neomycin biosynthesis: 2, 0
- Polyketide sugar unit biosynthesis: 2, 0
- Biosynthesis of vancomycin group antibiotics: 2, 0
- Naphthalene degradation: 2, 0
- Fatty Acid Degradation: 2, 0
- (aminomethyl)phosphonate degradation: 1, 0
- superoxide radicals degradation: 1, 0
- glucose and glucose-1-phosphate degradation: 1, 0
- Carbon fixation pathways in prokaryotes: 1, 0
- S-methyl-5-thio-alpha-D-ribose 1-phosphate degradation II: 1, 0
- Toluene degradation: 1, 0
- succinoglycan biosynthesis: 1, 0
- sedoheptulose bisphosphate bypass: 1, 0
- Caprolactam degradation: 1, 0
- L-lysine biosynthesis I: 1, 0
- Biosynthesis of siderophore group nonribosomal peptides: 1, 0
- methylglyoxal degradation VI: 1, 0
- L-cysteine degradation III: 1, 0
- superpathway of seleno-compound metabolism: 1, 0
- Steroid hormone biosynthesis: 1, 0
- D-Arginine and D-ornithine metabolism: 1, 0
- lactose degradation II: 1, 0
- poly(ribitol phosphate) wall teichoic acid biosynthesis I (B. subtilis): 1, 0
- acetyl-CoA fermentation to butanoate II: 1, 0
- Limonene and pinene degradation: 1, 0
- Biosynthesis of ansamycins: 1, 0
- Metabolism of xenobiotics by cytochrome P450: 1, 0
- colanic acid building blocks biosynthesis: 1, 0
- glycine betaine biosynthesis IV (from glycine): 1, 0
- long-chain fatty acid activation: 1, 0
- N-Glycan biosynthesis: 1, 0
- S-adenosyl-L-methionine cycle I: 1, 0
- Ether lipid metabolism: 1, 0
- Glycosphingolipid biosynthesis - ganglio series: 1, 0
- arsenate detoxification I (glutaredoxin): 1, 0
- Penicillin and cephalosporin biosynthesis: 1, 0
- UREA CYCLE: 1, 0
- vancomycin resistance I: 1, 0
- Biosynthesis of unsaturated fatty acids: 1, 0
- superpathway of fatty acid biosynthesis II (plant): 1, 0
- spermine and spermidine degradation I: 1, 0
- superpathway of phospholipid biosynthesis I (bacteria): 1, 0
- Flavone and flavonol biosynthesis: 1, 0
- sulfide oxidation III (persulfide dioxygenase): 1, 0
- ketogluconate metabolism: 1, 0
- ATP biosynthesis: 1, 0
- L-leucine degradation I: 1, 0

Biomass reaction Biomass_Bacteria: 54.613 H2O + 59.98 ATP + 0.001787 NAD + 4.5e-05 NADH + 0.000335 NADPH + 0.000112 NADP + 0.000168 CoA + 0.01128 NH3 + 0.000223 FAD + 0.000223 Pyridoxal phosphate + 0.000223 S-Adenosyl-L-methionine + 0.000279 Acetyl-CoA + 0.2557 L-Glutamate + 0.000223 Heme + 0.003008 Mn2+ + 0.5953 Glycine + 0.003008 Zn2+ + 0.4991 L-Alanine + 0.2091 GTP + 0.3334 L-Lysine + 0.2342 L-Aspartate + 0.000223 GSH + 0.00376 Sulfate + 0.2874 L-Arginine + 0.1298 CTP + 0.2557 L-Glutamine + 0.2097 L-Serine + 0.000223 TPP + 0.003008 Cu2+ + 0.1493 L-Methionine + 0.1401 UTP + 0.004512 Ca2+ + 0.05523 L-Tryptophan + 0.18 L-Phenylalanine + 0.134 L-Tyrosine + 3.1e-05 Malonyl-CoA + 9.8e-05 Succinyl-CoA + 0.08899 L-Cysteine + 0.000223 Tetrahydrofolate + 0.004512 Cl- + 0.4378 L-Leucine + 0.02481 dATP + 0.03327 Putrescine + 0.0921 L-Histidine + 0.000223 5-10-Methylenetetrahydrofolate + 0.2148 L-Proline + 0.2342 L-Asparagine + 0.003008 Co2+ + 0.4119 L-Valine + 0.2465 L-Threonine + 0.000223 10-Formyltetrahydrofolate + 0.000223 Chorismate + 0.000223 Riboflavin + 0.02561 dGTP + 0.007519 Mg + 0.006744 Spermidine + 0.2823 L-Isoleucine + 0.000223 5-Methyltetrahydrofolate + 0.02561 dCTP + 0.02481 TTP + 0.000223 Siroheme + 5.5e-05 Bactoprenyl diphosphate + 0.006767 Fe2+ + 0.006767 fe3 + 0.001345 two linked disacharide tripeptide murein units (uncrosslinked, middle of chain) + 0.000605 two disacharide linked murein units, tripeptide crosslinked tetrapeptide (A2pm->D-ala) (middle of chain) + 0.005381 two linked disacharide tetrapeptide murein units (uncrosslinked, middle of chain) + 0.005448 two disacharide linked murein units, tetrapeptide corsslinked tetrapeptide (A2pm->D-ala) (middle of chain) + 0.000673 three disacharide linked murein units (tetrapeptide crosslinked tetrapeptide (A2pm->D-ala) & tetrapeptide corsslinked tetrapeptide (A2pm->D-ala)) (middle of chain) => 59.81 ADP + 58.8062 Phosphate + 0.7498 PPi + 59.81 H+ + Biomass